sulfolactate degradation III in an organism or community that the file does not name
Subsystem of GCA_001077535.2 (dienerlab/2026_strain_course), a genome-scale metabolic model of an organism or community that the file does not name. It holds 7 reactions and 4 genes.

reaction | equation | compartment | EC | gene rule | PMID
rxn00260_c0: L-Aspartate:2-oxoglutarate aminotransferase | 2-Oxoglutarate + L-Aspartate <-> L-Glutamate + Oxaloacetate | cytosol | 2.6.1.1, 2.6.1.57, 2.6.1.27 | CP011968_1_116 or CP011968_1_2147 or CP011968_1_2472 or CP011968_1_2789 | -
rxn00493_c0: L-Phenylalanine:2-oxoglutarate aminotransferase | 2-Oxoglutarate + L-Phenylalanine <-> L-Glutamate + Phenylpyruvate | cytosol | 2.6.1.1, 2.6.1.57, 2.6.1.27 | CP011968_1_116 or CP011968_1_2147 or CP011968_1_2472 or CP011968_1_2789 | -
rxn00527_c0: L-Tyrosine:2-oxoglutarate aminotransferase | 2-Oxoglutarate + L-Tyrosine <-> L-Glutamate + p-hydroxyphenylpyruvate | cytosol | 2.6.1.1, 2.6.1.57, 2.6.1.27 | CP011968_1_116 or CP011968_1_2147 or CP011968_1_2472 or CP011968_1_2789 | -
rxn00647_c0: L-Cysteine:2-oxoglutarate aminotransferase | 2-Oxoglutarate + L-Cysteine <-> L-Glutamate + Mercaptopyruvate | cytosol | 2.6.1.1, 2.6.1.57, 2.6.1.27 | CP011968_1_116 or CP011968_1_2147 or CP011968_1_2472 or CP011968_1_2789 | -
rxn01757_c0: L-Cysteate:2-oxoglutarate aminotransferase | 2-Oxoglutarate + L-Cysteate <-> L-Glutamate + 3-Sulfopyruvate | cytosol | 2.6.1.1, 2.6.1.57, 2.6.1.27 | CP011968_1_116 or CP011968_1_2147 or CP011968_1_2472 or CP011968_1_2789 | -
rxn01906_c0: 3-Sulfino-L-alanine:2-oxoglutarate aminotransferase | 2-Oxoglutarate + 3-Sulfinoalanine <-> L-Glutamate + 3-Sulfinopyruvate | cytosol | 2.6.1.1, 2.6.1.57, 2.6.1.27 | CP011968_1_116 or CP011968_1_2147 or CP011968_1_2472 or CP011968_1_2789 | -
rxn15507_c0: L-erythro-4-Hydroxyglutamate:2-oxoglutarate aminotransferase | 2-Oxoglutarate + (2S,4R)-2-amino-4-hydroxypentanedioate <-> L-Glutamate + (2R)-2-hydroxy-4-oxopentanedioate | cytosol | 2.6.1.1, 2.6.1.57, 2.6.1.27 | CP011968_1_116 or CP011968_1_2147 or CP011968_1_2472 or CP011968_1_2789 | -

Genes: CP011968_1_116, CP011968_1_2147, CP011968_1_2472, CP011968_1_2789